AGORA2 Enterococcus faecium E1392: Phenylalanine metabolism
Organism: Enterococcus faecium E1392
11 reactions and 14 genes.

- D-Erythrose 4-phosphate + Water + Phosphoenolpyruvate → 2-Dehydro-3-deoxy-D-arabino-heptonate 7-phosphate + hydrogenphosphate in the cytosol. 3-deoxy-D-arabino-heptulosonate 7-phosphate synthetase (EC 4.1.2.15), encoded by OI1_RS09830 and unknown genes. MetaNetX MNXR1486.
- 2-Dehydro-3-deoxy-D-arabino-heptonate 7-phosphate → 3-Dehydroquinate + hydrogenphosphate in the cytosol. 3-dehydroquinate synthase (EC 4.2.3.4), encoded by OI1_RS09825. MetaNetX MNXR1594.
- 3-Dehydroquinate → 3-Dehydroshikimate + Water in the cytosol. 3-dehydroquinate dehydratase, irreversible (EC 4.2.1.10), encoded by OI1_RS10755. MetaNetX MNXR55233.
- 3-Dehydroshikimate + proton + Nicotinamide adenine dinucleotide phosphate - reduced ⇌ Nicotinamide adenine dinucleotide phosphate + Shikimate in the cytosol. shikimate dehydrogenase (EC 1.1.1.25), encoded by OI1_RS08800. MetaNetX MNXR55917.
- ATP + Shikimate → ADP + proton + Shikimate 5-phosphate in the cytosol. shikimate kinase (EC 2.7.1.71), encoded by 1138894.3.561_1.peg. MetaNetX MNXR4842.
- Phosphoenolpyruvate + Shikimate 5-phosphate ⇌ 5-O-(1-Carboxyvinyl)-3-phosphoshikimate + hydrogenphosphate in the cytosol. 3-phosphoshikimate 1-carboxyvinyltransferase (EC 2.5.1.19), encoded by 1138894.3.562_6.peg. MetaNetX MNXR4464.
- 5-O-(1-Carboxyvinyl)-3-phosphoshikimate → chorismate + hydrogenphosphate in the cytosol. chorismate synthase (EC 4.2.3.5), encoded by 1138894.3.564_9.peg. MetaNetX MNXR1160.
- chorismate → Prephenate in the cytosol. chorismate mutase (EC 5.4.99.5), encoded by 1138894.3.1391_10.peg. MetaNetX MNXR1159.
- L-Arogenate + Oxaloacetate ⇌ L-aspartate + Prephenate in the cytosol. L-arogenate:2-oxoglutarate aminotransferase (EC 2.6.1.57), encoded by 1138894.3.1016_21.peg or 1138894.3.1601_18.peg or 1138894.3.1673_21.peg or 1138894.3.2225_21.peg or 1138894.3.874_21.peg. MetaNetX MNXR8691.
- proton + Prephenate → Carbon dioxide + Water + keto-phenylpyruvate in the cytosol. prephenate dehydratase (EC 4.2.1.51), encoded by 1138894.3.560_13.peg. MetaNetX MNXR4404.
- 2-Oxoglutarate + L-phenylalanine ⇌ L-glutamate + keto-phenylpyruvate in the cytosol. Phenylalanine Transaminase (EC 2.6.1.1, 2.6.1.42, 2.6.1.5, 2.6.1.57, 2.6.1.58, 2.6.1.9), encoded by 1138894.3.1016_21.peg or 1138894.3.1601_18.peg or 1138894.3.1673_21.peg or 1138894.3.2225_21.peg or 1138894.3.874_21.peg. Rhea 25155; KEGG R00694; MetaNetX MNXR102631.